Prokaryote_Universal (emmamglass/reconstructor): linamarin degradation
Organism: an organism or community that the file does not name
4 reactions.
The model file names no subsystems; reactions are grouped by the subsystem or pathway that their identifiers have in BiGG, VMH, KEGG or MetaCyc, so a group may be only a fragment of its pathway.

1. RXN-5341 (rxn24068_c), EC 3.2.1.21
   H2O + Linamarin ⇌ beta-D-Glucose + Acetone cyanhydrin  (cytosol)

2. RXN-5341 (rxn28311_c), EC 3.2.1.21
   H2O + Linamarin ⇌ beta-D-Glucose + Acetone cyanhydrin  (cytosol)

3. 2-Hydroxyisobutyronitrile Acetone-Lyase (Cyanide-Forming) (rxn27665_c), EC 4.1.2.46
   Acetone cyanhydrin ⇌ HCN + Acetone  (cytosol)

4. rxn43957_c
   H2O + Linamarin ⇌ D-Glucose + Acetone cyanhydrin  (cytosol)